SRR9275439.asm1 (Gibbons-Lab/2021_microbiome_course_data): Purine metabolism
Organism: an organism or community that the file does not name
11 reactions and 7 genes.
The model file names no subsystems; reactions are grouped by the subsystem or pathway that their identifiers have in BiGG, VMH, KEGG or MetaCyc, so a group may be only a fragment of its pathway.

1. DGTP:pyruvate 2-O-phosphotransferase, cytosol, EC 2.7.1.40
   DGDP + H+ + Phosphoenolpyruvate → DGTP + Pyruvate  (cytosol)
   Genes: k141_127_132

2. ANTDR
   ATP + Reduced FMN → DATP + FMN C17H19N4O9P + H2O  (cytosol)
   Genes: k141_110_143

3. AP3S
   ADP + ATP + 4 H+ → P1,P3-Bis(5-adenosyl) triphosphate + Diphosphate  (cytosol)
   Genes: k141_110_17

4. TPHAP
   H2O + P1,P3-Bis(5-adenosyl) triphosphate → ADP + AMP + 5 H+  (cytosol)

5. ATAH_1
   Allantoate + H2O ⇌ (-)-Ureidoglycolate + Urea  (cytosol)

6. Deoxyguanosine kinase, EC 2.7.1.113, 2.7.1.145, 2.7.1.74
   ATP + Deoxyguanosine → ADP + DGMP + H+  (cytosol)
   Genes: k141_110_132

7. GDPDPKE
   ATP + GTP + 6 H+ → AMP + PppGpp  (cytosol)
   Genes: k141_21_27

8. PPGPPDPE
   H2O + PppGpp → GTP + 7 H+ + Diphosphate  (cytosol)
   Genes: k141_21_27

9. Nucleoside diphosphate kinase  ATPIDP, EC 2.7.4.6
   ATP + IDP ⇌ ADP + ITP  (cytosol)
   Genes: k141_135_68 or k141_25_9

10. RNTR2_2
   Reduced FMN + GTP → DGTP + FMN C17H19N4O9P + H2O  (cytosol)
   Genes: k141_110_143

11. DATP:pyruvate O2-phosphotransferase Purine metabolism EC:2.7.1.40
   DADP + H+ + Phosphoenolpyruvate → DATP + Pyruvate  (cytosol)
   Genes: k141_127_132

Genes: k141_127_132, k141_110_143, k141_110_17, k141_110_132, k141_21_27, k141_135_68, k141_25_9